Tryptophan metabolism in an organism or community that the file does not name
Subsystem of MYb416 (Mvgnu/glyclact), a genome-scale metabolic model of an organism or community that the file does not name. It holds 5 reactions and 4 genes.
The model file names no subsystems; reactions are grouped by the subsystem or pathway that their identifiers have in BiGG, VMH, KEGG or MetaCyc, so a group may be only a fragment of its pathway.

1. L-Tryptophan decarboxy-lyase, EC 4.1.1.28
   H+ + L-Tryptophan → CO2 + Tryptamine cytosol  (cytosol)
   Genes: DNICLGPH_00659

2. Tryptamine:oxygen oxidoreductase(deaminating)(flavin-containing), EC 1.4.3.21, 1.4.3.22, 1.4.3.4, 1.4.3.5, 1.4.3.6, 1.5.3.17
   H2O + O2 + Tryptamine cytosol → Hydrogen peroxide + Indole 3 acetaldehyde + Ammonium  (cytosol)

3. Aldehyde dehydrogenase (indole-3-acetaldehyde, NAD), EC 1.2.1.3
   H2O + Indole 3 acetaldehyde + NAD+ → 2 H+ + Indole 3 acetate + NADH  (cytosol)
   Genes: DNICLGPH_03665

4. ODH2E
   2 Oxoadipate + CoA + NAD+ → CO2 + Glutaryl-CoA mitochondria + NADH  (cytosol)

5. Tryptophan transaminase, EC 2.6.1.27
   2-Oxoglutarate + L-Tryptophan ⇌ L-Glutamate + Indolepyruvate  (cytosol)
   Genes: DNICLGPH_01081 or DNICLGPH_03343

Genes: DNICLGPH_03665, DNICLGPH_00659, DNICLGPH_01081, DNICLGPH_03343